One subsystem of MGYG000317366.gff (ParkinsonLab/ChickenGIT_modeling), a genome-scale metabolic model of an organism or community that the file does not name: 3 reactions and 2 genes.

1. L-glutamine:D-fructose-6-phosphate isomerase (deaminating), EC 2.6.1.16, 5.3.1.19
   L-Glutamine + D-fructose-6-phosphate <=> L-Glutamate + D-Glucosamine phosphate  (cytosol)
   Genes: MGYG000317366_4_76559_78409
   KEGG R00768; MetaNetX MNXR106675

2. L-glutamine:D-fructose-6-phosphate isomerase (deaminating), EC 2.6.1.16, 5.3.1.19
   L-Glutamine + 6-O-phosphonato-beta-D-fructofuranose <=> L-Glutamate + D-Glucosamine phosphate  (cytosol)
   Genes: MGYG000317366_4_76559_78409

3. D-Glucosamine 1-phosphate 1,6-phosphomutase, EC 5.4.2.10
   D-Glucosamine1-phosphate <=> D-Glucosamine phosphate  (cytosol)
   Genes: MGYG000317366_6_31793_30435
   KEGG R02060; MetaNetX MNXR102526

Subsystem: CMP-legionaminate biosynthesis I